ABC transporters - Pseudomonas syringae pv. syringae B728a
KEGG pathway psb02010
Organism: Pseudomonas syringae pv. syringae B728a (Prokaryotes > Bacteria > other Gammaproteobacteria > Pseudomonas)
The steps and any description are KEGG's general ones. This genome's genes are matched to them by orthology.
Class: Environmental Information Processing > Membrane transport

The ATP-binding cassette (ABC) transporters form one of the largest known protein families, and are widespread in bacteria, archaea, and eukaryotes. They couple ATP hydrolysis to active transport of a wide variety of substrates such as ions, sugars, lipids, sterols, peptides, proteins, and drugs. The structure of a prokaryotic ABC transporter usually consists of three components; typically two integral membrane proteins each having six transmembrane segments, two peripheral proteins that bind and hydrolyze ATP, and a periplasmic (or lipoprotein) substrate-binding protein. Many of the genes for the three components form operons as in fact observed in many bacterial and archaeal genomes. On the other hand, in a typical eukaryotic ABC transporter, the membrane spanning protein and the ATP-binding protein are fused, forming a multi-domain protein with the membrane-spanning domain (MSD) and the nucleotide-binding domain (NBD).

## Interactions and regulation (reference wiring, genes placed by orthology)
- Key: -> activation, -| inhibition, => induced expression, =| repressed expression, --- binding, -+- dissociation, ..> indirect effect, -/- lost interaction, ... state change.
- Sulfate/Thiosulfate is linked to the complex of Psyr_0081 [cysA] + Psyr_0082 [cysW] + Psyr_0083 [cysU] + Psyr_3383 [cysP] (relation type not given)
- Orthophosphate is linked to the complex of Psyr_3103 [pstB]/Psyr_5038 [pstB] + Psyr_3104 [pstA]/Psyr_5039 [pstA] + Psyr_3105 [pstC]/Psyr_5040 [pstC] + Psyr_2475 [pstS]/Psyr_3106 [pstS]/Psyr_5041 [pstS] (relation type not given)
- L-Lysine/L-Arginine/L-Ornithine is linked to the complex of Psyr_3875 [hisQ] + Psyr_3876 [hisM] + Psyr_3878 [hisP] (relation type not given)
- Orthophosphoric monoester is linked to the complex of Psyr_0694 [phnC]/Psyr_2247 [phnC] + Psyr_0692 [phnE]/Psyr_0693 [phnE]/Psyr_2249 [phnE] + Psyr_0695 [phnD]/Psyr_2248 [phnD] (relation type not given)
- L-Histidine is linked to the complex of Psyr_3878 [hisP] + Psyr_3875 [hisQ] + Psyr_3876 [hisM] + Psyr_3874 [hisJ] (relation type not given)
- Lipopolysaccharide is linked to the complex of Psyr_0611 [wzt]/Psyr_0918 [wzt] + Psyr_0610 [wzm]/Psyr_0917 [wzm] (relation type not given)
- Alkanesulfonate is linked to the complex of Psyr_0338 [ssuB] group (Psyr_0338 [ssuB], Psyr_2514 [ssuB], Psyr_3597 [ssuB], Psyr_4874 [ssuB]) + Psyr_0339 [ssuC] group (Psyr_0339 [ssuC], Psyr_2515 [ssuC], Psyr_3598 [ssuC], Psyr_4875 [ssuC]) + Psyr_0340 [ssuA] group (Psyr_0340 [ssuA], Psyr_2209 [ssuA], Psyr_2516 [ssuA], Psyr_3603 [ssuA], Psyr_3606 [ssuA], Psyr_4824 [ssuA], Psyr_4876 [ssuA]) (relation type not given)
- L-Glutamate/L-Aspartate is linked to the complex of Psyr_3911 [gltL] + Psyr_3909 [gltJ] + Psyr_3910 [gltK] + Psyr_2170 [gltI]/Psyr_3908 [gltI] (relation type not given)
- Fe3+ is linked to the complex of Psyr_3902 [afuC] + Psyr_0245 [afuB] + Psyr_0244 [afuA] (relation type not given)
- Molybdate is linked to the complex of Psyr_2758 [modC] + Psyr_2757 [modB] + Psyr_2756 [modA]/Psyr_3166 [modA] (relation type not given)
- L-Cystine is linked to the complex of Psyr_0356 [tcyC] + Psyr_0357 [tcyB] + Psyr_0358 [tcyA] (relation type not given)
- L-Amino acid is linked to the complex of Psyr_1075 [aapP] + Psyr_1074 [aapM] + Psyr_1073 [aapQ] + Psyr_1072 [aapJ] (relation type not given)
- Lipoprotein is linked to the complex of Psyr_1905 [lolD] + Psyr_1904 [lolC_E_F]/Psyr_1906 [lolC_E_F] (relation type not given)
- Putrescine is linked to the complex of Psyr_4861 [potI] + Psyr_4863 [potG] + Psyr_2513 [potF]/Psyr_4864 [potF]/Psyr_4865 [potF] + Psyr_4862 [potH] (relation type not given)
- L-Arginine/L-Ornithine is linked to the complex of Psyr_3567 [aotP] + Psyr_3570 [aotQ] + Psyr_3569 [aotM] + Psyr_3571 [aotJ] (relation type not given)
- Lipopolysaccharide is linked to the complex of Psyr_4146 [lptB] + Psyr_1093 [lptG] + Psyr_1092 [lptF] (relation type not given)
- Heme is linked to the complex of Psyr_3393 [ccmA] + Psyr_3392 [ccmB] + Psyr_3391 [ccmC] (relation type not given)
- Maltose/Maltodextrin is linked to Psyr_2437 [malK]/Psyr_1116 [msmX] (relation type not given)
- Betaine/Choline/L-Proline is linked to the complex of Psyr_4711 [proV]/Psyr_4831 [proV] + Psyr_4710 [proW]/Psyr_4830 [proW] + Psyr_0028 [proX] group (Psyr_0028 [proX], Psyr_2916 [proX], Psyr_3758 [proX], Psyr_3778 [proX], Psyr_4709 [proX], Psyr_4829 [proX]) (relation type not given)
- Betaine/Choline/L-Proline is linked to the complex of Psyr_4249 [opuA] + Psyr_4250 [opuBD]/Psyr_4252 [opuBD] + Psyr_4251 [opuC] (relation type not given)
- Galactose oligosaccharide/Cyclomaltodextrin/Maltodextrin is linked to Psyr_2437 [malK]/Psyr_1116 [msmX] (relation type not given)
- L-Lysine/L-Arginine/L-Ornithine is linked to the complex of Psyr_4913 [putative lysine/arginine/ornithine/histidine/octopine transport system permease protein] + Psyr_4911 [putative lysine/arginine/ornithine/histidine/octopine transport system ATP-binding protein] + Psyr_4914 [putative lysine/arginine/ornithine/histidine/octopine transport system permease protein] + Psyr_4912 [putative lysine/arginine/ornithine/histidine/octopine transport system substrate-binding protein] (relation type not given)
- L-Valine/L-Leucine/L-Isoleucine is linked to the complex of Psyr_0601 [livF]/Psyr_3849 [livF] + Psyr_0600 [livG]/Psyr_3848 [livG] + Psyr_0599 [livM]/Psyr_3847 [livM] + Psyr_0598 [livH]/Psyr_3846 [livH] + Psyr_0597 [livK]/Psyr_2206 [livK]/Psyr_3845 [livK] (relation type not given)
- Melibiose/Raffinose/Isomaltotriose is linked to Psyr_1116 [msmX] (relation type not given)
- Mannitol/D-Sorbitol is linked to the complex of Psyr_2437 [malK]/Psyr_1116 [msmX] + Psyr_2438 [smoG] + Psyr_2439 [smoF] + Psyr_2440 [smoE]/Psyr_4812 [smoE] (relation type not given)
- D-Methionine is linked to the complex of Psyr_0281 [metN]/Psyr_0350 [metN] + Psyr_0282 [metI]/Psyr_0349 [metI] + Psyr_0283 [metQ]/Psyr_0328 [metQ]/Psyr_0351 [metQ] (relation type not given)
- Urea is linked to the complex of Psyr_2201 [urtE]/Psyr_4430 [urtE] + Psyr_2202 [urtD]/Psyr_4429 [urtD] + Psyr_2203 [urtC]/Psyr_4428 [urtC] + Psyr_2204 [urtB]/Psyr_4427 [urtB] + Psyr_2205 [urtA]/Psyr_4426 [urtA] (relation type not given)
- Sucrose/Maltose/alpha,alpha-Trehalose is linked to Psyr_1116 [msmX] (relation type not given)
- Dipeptide/Heme/5-Aminolevulinate is linked to the complex of Psyr_4242 [dppF] + Psyr_4241 [dppD] + Psyr_4240 [dppC] + Psyr_4239 [dppB] + Psyr_0223 [dppA] group (Psyr_0223 [dppA], Psyr_4234 [dppA], Psyr_4235 [dppA], Psyr_4236 [dppA], Psyr_4238 [dppA]) (relation type not given)
- alpha,alpha-Trehalose/Maltose is linked to the complex of Psyr_2437 [malK] + Psyr_0760 [thuG] + Psyr_0761 [thuF] + Psyr_0762 [thuE] (relation type not given)
- Cellobiose is linked to Psyr_1116 [msmX] (relation type not given)
- alpha-1,5-L-Arabinobiose/alpha-1,5-L-Arabinotriose/alpha-1,5-L-Arabinotetraose is linked to Psyr_1116 [msmX] (relation type not given)
- Chitobiose is linked to Psyr_1116 [msmX] (relation type not given)
- Fe(III)dicitrate is linked to the complex of Psyr_0667 [fecB] + Psyr_0666 [fecC] + Psyr_0664 [fecE] + Psyr_0665 [fecD] (relation type not given)
- Phospholipid is linked to the complex of Psyr_4141 [mlaF] + Psyr_4140 [mlaE] + Psyr_4138 [mlaC] + Psyr_4139 [mlaD] + Psyr_4137 [mlaB] (relation type not given)
- D-Glucose/D-Mannose is linked to the complex of Psyr_1116 [msmX] + Psyr_1115 [gtsC] + Psyr_1114 [gtsB] + Psyr_1113 [gtsA] (relation type not given)
- Adenosine/Inosine/Uridine is linked to the complex of Psyr_0663 [bmpA]/Psyr_1001 [bmpA]/Psyr_1169 [bmpA] + Psyr_0671 [nupC]/Psyr_1004 [nupC]/Psyr_1167 [nupC] + Psyr_0673 [nupA]/Psyr_1002 [nupA]/Psyr_1164 [nupA] + Psyr_0672 [nupB]/Psyr_1003 [nupB]/Psyr_1168 [nupB] (relation type not given)
- Zinc cation is linked to the complex of Psyr_0277 [znuC]/Psyr_1950 [znuC] + Psyr_0278 [znuB]/Psyr_1949 [znuB] + Psyr_0275 [znuA]/Psyr_1951 [znuA] (relation type not given)
- L-Arabinose is linked to the complex of Psyr_2372 [araG] + Psyr_2373 [araH] + Psyr_2371 [araF] (relation type not given)
- D-Xylose is linked to the complex of Psyr_2885 [xylG] + Psyr_2886 [xylH] + Psyr_2884 [xylF] (relation type not given)
- AI-2/D-Ribose/D-Xylose is linked to the complex of Psyr_0775 [rbsA]/Psyr_2152 [rbsA]/Psyr_2876 [rbsA] + Psyr_0774 [rbsC] group (Psyr_0774 [rbsC], Psyr_2153 [rbsC], Psyr_2874 [rbsC], Psyr_2875 [rbsC]) + Psyr_0776 [rbsB]/Psyr_2151 [rbsB]/Psyr_2877 [rbsB] (relation type not given)
- Xylitol is linked to the complex of Psyr_2571 [xltA] + Psyr_2570 [xltB] + Psyr_2569 [xltC] (relation type not given)
- sn-Glycerol 3-phosphate is linked to the complex of Psyr_4505 [ugpC] + Psyr_4504 [ugpE] + Psyr_4503 [ugpA] + Psyr_4502 [ugpB] (relation type not given)
- myo-Inositol is linked to the complex of Psyr_3264 [inositol transport system ATP-binding protein] + Psyr_3263 [inositol transport system permease protein] + Psyr_3265 [inositol transport system substrate-binding protein] (relation type not given)
- Glycerol is linked to the complex of Psyr_1737 [glpS] + Psyr_1740 [glpQ] + Psyr_1739 [glpP] + Psyr_1742 [glpV] + Psyr_1738 [glpT] (relation type not given)

## Genes
- Psyr_0600: amino acid/amide ABC transporter ATP-binding protein 1, HAAT family [K01995]
- Psyr_3848: L-valine ABC transporter ATP-binding protein / L-isoleucine ABC transporter ATP-binding protein / L-leucine ABC transporter ATP-binding protein [K01995]
- Psyr_0601: amino acid/amide ABC transporter ATP-binding protein 2, HAAT family [K01996]
- Psyr_3849: L-isoleucine ABC transporter ATP-binding protein / L-leucine ABC transporter ATP-binding protein / L-valine ABC transporter ATP-binding protein [K01996]
- Psyr_0598: amino acid/amide ABC transporter membrane protein 1, HAAT family [K01997]
- Psyr_3846: L-valine ABC transporter membrane protein / L-isoleucine ABC transporter membrane protein / L-leucine ABC transporter membrane protein [K01997]
- Psyr_0599: amino acid/amide ABC transporter membrane protein 2, HAAT family [K01998]
- Psyr_3847: L-valine ABC transporter membrane protein / L-isoleucine ABC transporter membrane protein / L-leucine ABC transporter membrane protein [K01998]
- Psyr_0597: amino acid/amide ABC transporter substrate-binding protein, HAAT family [K01999]
- Psyr_2206: amino acid/amide ABC transporter substrate-binding protein, HAAT family [K01999]
- Psyr_3845: L-leucine-binding protein / L-valine-binding protein / L-isoleucine-binding protein [K01999]
- Psyr_4711: Glycine betaine/L-proline transport ATP-binding subunit [K02000; EC 7.6.2.9]
- Psyr_4831: ABC transporter [K02000; EC 7.6.2.9]
- Psyr_4710: Binding-protein-dependent transport systems inner membrane component [K02001]
- Psyr_4830: Binding-protein-dependent transport systems inner membrane component [K02001]
- Psyr_0028: Substrate-binding region of ABC-type glycine betaine transport system [K02002]
- Psyr_2916: Substrate-binding region of ABC-type glycine betaine transport system [K02002]
- Psyr_3758: Substrate-binding region of ABC-type glycine betaine transport system [K02002]
- Psyr_3778: Substrate-binding region of ABC-type glycine betaine transport system [K02002]
- Psyr_4709: Substrate-binding region of ABC-type glycine betaine transport system [K02002]
- Psyr_4829: Substrate-binding region of ABC-type glycine betaine transport system [K02002]
- Psyr_3902: ABC transporter:TOBE [K02010; EC 7.2.2.7]
- Psyr_0245: Binding-protein-dependent transport systems inner membrane component [K02011]
- Psyr_0244: extracellular solute-binding protein, family 1 [K02012]
- Psyr_2758: ABC transporter:TOBE [K02017; EC 7.3.2.5]
- Psyr_2757: Binding-protein-dependent transport systems inner membrane component [K02018]
- Psyr_2756: Molybdenum ABC transporter, periplasmic binding protein [K02020]
- Psyr_3166: ABC transporter, periplasmic substrate-binding protein, putative [K02020]
- Psyr_3103: phosphate ABC transporter ATP-binding protein, PhoT family [K02036; EC 7.3.2.1]
- Psyr_5038: phosphate ABC transporter ATP-binding protein, PhoT family [K02036; EC 7.3.2.1]
- Psyr_3105: phosphate ABC transporter membrane protein 1, PhoT family [K02037]
- Psyr_5040: Binding-protein-dependent transport systems inner membrane component [K02037]
- Psyr_3104: phosphate ABC transporter membrane protein 2, PhoT family [K02038]
- Psyr_5039: Binding-protein-dependent transport systems inner membrane component [K02038]
- Psyr_2475: phosphate ABC transporter substrate-binding protein, PhoT family [K02040]
- Psyr_3106: phosphate ABC transporter substrate-binding protein, PhoT family [K02040]
- Psyr_5041: phosphate ABC transporter substrate-binding protein, PhoT family [K02040]
- Psyr_0694: ABC transporter [K02041; EC 7.3.2.2]
- Psyr_2247: ABC transporter [K02041; EC 7.3.2.2]
- Psyr_0692: Binding-protein-dependent transport systems inner membrane component [K02042]
- Psyr_0693: Binding-protein-dependent transport systems inner membrane component [K02042]
- Psyr_2249: Binding-protein-dependent transport systems inner membrane component [K02042]
- Psyr_0695: extracellular solute-binding protein, family 3 [K02044]
- Psyr_2248: Phosphonate-binding periplasmic protein [K02044]
- Psyr_0081: ABC transporter [K02045; EC 7.3.2.3]
- Psyr_0083: Binding-protein-dependent transport systems inner membrane component [K02046]
- Psyr_0082: Binding-protein-dependent transport systems inner membrane component [K02047]
- Psyr_3383: extracellular solute-binding protein, family 1 [K02048]
- Psyr_4141: ABC transporter [K02065]
- Psyr_4140: Protein of unknown function DUF140 [K02066]
- Psyr_4139: Mce4/Rv3499c/MTV023.06c protein [K02067]
- Psyr_0281: ABC transporter [K02071]
- Psyr_0350: ABC transporter [K02071]
- Psyr_0282: Binding-protein-dependent transport systems inner membrane component [K02072]
- Psyr_0349: Binding-protein-dependent transport systems inner membrane component [K02072]
- Psyr_0283: NLPA lipoprotein [K02073]
- Psyr_0328: NLPA lipoprotein [K02073]
- Psyr_0351: NLPA lipoprotein [K02073]
- Psyr_3393: Heme exporter protein CcmA [K02193; EC 7.6.2.5]
- Psyr_3392: Cytochrome c-type biogenesis protein CcmB [K02194]
- Psyr_3391: Cytochrome c-type biogenesis protein CcmC [K02195]
- Psyr_3390: Heme exporter protein D (CcmD) [K02196]
- Psyr_0358: Diaminopimelate-binding protein / L-cystine-binding protein [K02424]
- Psyr_4229: ABC transporter:ABC transporter, N-terminal [K02471]
- Psyr_1969: ABC transporter:Protein of unknown function DUF214 [K05685; EC 7.6.2.-]
- Psyr_2618: ABC transporter:Protein of unknown function DUF214 [K05685; EC 7.6.2.-]
- Psyr_4502: carbohydrate ABC transporter substrate-binding protein, CUT1 family [K05813]
- Psyr_4503: carbohydrate ABC transporter membrane protein 1, CUT1 family [K05814]
- Psyr_4504: carbohydrate ABC transporter membrane protein 2, CUT1 family [K05815]
- Psyr_4505: carbohydrate ABC transporter ATP-binding protein, CUT1 family [K05816; EC 7.6.2.10]
- Psyr_4251: Substrate-binding region of ABC-type glycine betaine transport system [K05845]
- Psyr_4250: Binding-protein-dependent transport systems inner membrane component [K05846]
- Psyr_4252: Binding-protein-dependent transport systems inner membrane component [K05846]
- Psyr_4249: Glycine betaine/L-proline transport ATP-binding subunit [K05847; EC 7.6.2.9]
- Psyr_1963: Cyclic peptide transporter [K06160]
- Psyr_2613: Cyclic peptide transporter [K06161]
- Psyr_2156: RbsD or FucU transport [K06726; EC 5.4.99.62]
- Psyr_4146: ABC transporter [K06861; EC 7.5.2.5]
- Psyr_1092: permease YjgP/YjgQ [K07091]
- Psyr_4137: Sulfate transporter/antisigma-factor antagonist STAS [K07122]
- Psyr_4138: Toluene tolerance [K07323]
- Psyr_0663: nucleoside-binding protein [K07335]
- Psyr_1001: nucleoside-binding protein [K07335]
- Psyr_1169: nucleoside-binding protein [K07335]
- Psyr_0610: ABC-2 [K09690]
- Psyr_0917: ABC-2 [K09690]
- Psyr_0611: ABC transporter [K09691; EC 7.5.2.14]
- Psyr_0918: ABC transporter [K09691; EC 7.5.2.14]
- Psyr_1904: Protein of unknown function DUF214 [K09808]
- Psyr_1906: Protein of unknown function DUF214 [K09808]
- Psyr_1905: ABC transporter [K09810; EC 7.6.2.-]
- Psyr_4749: cell division protein FtsX [K09811]
- Psyr_4750: cell division ATP-binding protein FtsE [K09812]
- Psyr_0275: Periplasmic solute binding protein [K09815]
- Psyr_1951: Periplasmic solute binding protein [K09815]
- Psyr_0278: ABC-3 [K09816]
- Psyr_1949: ABC-3 [K09816]
- Psyr_0277: ABC transporter [K09817; EC 7.2.2.20]
- Psyr_1950: ABC transporter [K09817; EC 7.2.2.20]
- Psyr_1072: amino acid ABC transporter substrate-binding protein, PAAT family [K09969]
- Psyr_1073: amino acid ABC transporter membrane protein 1, PAAT family [K09970]
- Psyr_1074: amino acid ABC transporter membrane protein 2, PAAT family [K09971]
- Psyr_1075: amino acid ABC transporter ATP-binding protein, PAAT family [K09972; EC 7.4.2.1]
- Psyr_2170: L-glutamate-binding protein / L-aspartate-binding protein [K10001]
- Psyr_3908: L-aspartate-binding protein / L-glutamate-binding protein [K10001]
- Psyr_3910: L-aspartate ABC transporter membrane protein / L-glutamate ABC transporter membrane protein [K10002]
- Psyr_3909: L-aspartate ABC transporter membrane protein / L-glutamate ABC transporter membrane protein [K10003]
- Psyr_3911: L-aspartate ABC transporter ATP-binding protein / L-glutamate ABC transporter ATP-binding protein [K10004; EC 7.4.2.1]
- Psyr_0357: Diaminopimelate ABC transporter membrane protein / L-cystine ABC transporter membrane protein [K10009]
- Psyr_0356: L-cystine ABC transporter ATP-binding protein / Diaminopimelate ABC transporter ATP-binding protein [K10010; EC 7.4.2.1]
- Psyr_3874: amino acid ABC transporter substrate-binding protein, PAAT family [K10014]
- Psyr_3876: amino acid ABC transporter membrane protein 2, PAAT family [K10015]
- Psyr_3875: amino acid ABC transporter membrane protein 1, PAAT family [K10016]
- Psyr_3878: amino acid ABC transporter ATP-binding protein, PAAT family [K10017; EC 7.4.2.1]
- Psyr_3571: L-arginine-binding protein / L-ornithine-binding protein [K10022]
- Psyr_3569: L-ornithine ABC transporter membrane protein / L-arginine ABC transporter membrane protein [K10023]
- Psyr_3570: L-ornithine ABC transporter membrane protein / L-arginine ABC transporter membrane protein [K10024]
- Psyr_3567: L-arginine ABC transporter ATP-binding protein / L-ornithine ABC transporter ATP-binding protein [K10025; EC 7.4.2.1]
- Psyr_2437: mannitol ABC transporter ATP-binding protein / sorbitol ABC transporter ATP-binding protein [K10111; EC 7.5.2.-]
- Psyr_1116: glucose ABC transporter ATP-binding protein [K10112; EC 7.5.2.-]
- Psyr_2440: mannitol-binding protein / sorbitol-binding protein [K10227]
- Psyr_4812: sorbitol-binding protein / mannitol-binding protein [K10227]
- Psyr_2439: mannitol ABC transporter membrane protein / sorbitol ABC transporter membrane protein [K10228]
- Psyr_2438: sorbitol ABC transporter membrane protein / mannitol ABC transporter membrane protein [K10229]
- Psyr_0762: carbohydrate ABC transporter substrate-binding protein, CUT1 family [K10236]
- Psyr_0761: carbohydrate ABC transporter membrane protein 1, CUT1 family [K10237]
- Psyr_0760: carbohydrate ABC transporter membrane protein 2, CUT1 family [K10238]
- Psyr_0776: monosaccharide ABC transporter substrate-binding protein, CUT2 family [K10439]
- Psyr_2151: monosaccharide ABC transporter substrate-binding protein, CUT2 family [K10439]
- Psyr_2877: monosaccharide ABC transporter substrate-binding protein, CUT2 family [K10439]
- Psyr_0774: monosaccharide ABC transporter membrane protein, CUT2 family [K10440]
- Psyr_2153: monosaccharide ABC transporter membrane protein, CUT2 family [K10440]
- Psyr_2874: monosaccharide ABC transporter membrane protein, CUT2 family [K10440]
- Psyr_2875: monosaccharide ABC transporter membrane protein, CUT2 family [K10440]
- Psyr_0775: monosaccharide ABC transporter ATP-binding protein, CUT2 family [K10441; EC 7.5.2.7]
- Psyr_2152: monosaccharide ABC transporter ATP-binding protein, CUT2 family [K10441; EC 7.5.2.7]
- Psyr_2876: monosaccharide ABC transporter ATP-binding protein, CUT2 family [K10441; EC 7.5.2.7]
- Psyr_2371: L-arabinose-binding protein [K10537]
- Psyr_2373: L-arabinose ABC transporter membrane protein [K10538]
- Psyr_2372: L-arabinose ABC transporter ATP-binding protein [K10539; EC 7.5.2.12]
- Psyr_2884: xylose-binding protein [K10543]
- Psyr_2886: xylose ABC transporter membrane protein [K10544]
- Psyr_2885: xylose ABC transporter ATP-binding protein [K10545; EC 7.5.2.10]
- Psyr_3076: Type I secretion system ATPase, HlyB [K11004]
- Psyr_2513: extracellular solute-binding protein, family 1 [K11073]
- Psyr_4864: extracellular solute-binding protein, family 1 [K11073]
- Psyr_4865: extracellular solute-binding protein, family 1 [K11073]
- Psyr_4861: Binding-protein-dependent transport systems inner membrane component [K11074]
- Psyr_4862: Binding-protein-dependent transport systems inner membrane component [K11075]
- Psyr_4863: Spermidine/putrescine ABC transporter ATP-binding subunit [K11076; EC 7.6.2.16]
- Psyr_0536: ABC transporter, transmembrane region:ABC transporter [K11085; EC 7.5.2.6]
- Psyr_1093: permease YjgP/YjgQ [K11720]
- Psyr_2205: amino acid/amide ABC transporter substrate-binding protein, HAAT family [K11959]
- Psyr_4426: amino acid/amide ABC transporter substrate-binding protein, HAAT family [K11959]
- Psyr_2204: amino acid/amide ABC transporter membrane protein 1, HAAT family [K11960]
- Psyr_4427: amino acid/amide ABC transporter membrane protein 1, HAAT family [K11960]
- Psyr_2203: amino acid/amide ABC transporter membrane protein 2, HAAT family [K11961]
- Psyr_4428: amino acid/amide ABC transporter membrane protein 2, HAAT family [K11961]
- Psyr_2202: ABC transporter [K11962]
- Psyr_4429: ABC transporter [K11962]
- Psyr_2201: amino acid/amide ABC transporter ATP-binding protein 2, HAAT family [K11963]
- Psyr_4430: amino acid/amide ABC transporter ATP-binding protein 2, HAAT family [K11963]
- Psyr_0223: extracellular solute-binding protein, family 5 [K12368]
- Psyr_4234: extracellular solute-binding protein, family 5 [K12368]
- Psyr_4235: extracellular solute-binding protein, family 5 [K12368]
- Psyr_4236: extracellular solute-binding protein, family 5 [K12368]
- Psyr_4238: extracellular solute-binding protein, family 5 [K12368]
- Psyr_4239: Binding-protein-dependent transport systems inner membrane component [K12369]
- Psyr_4240: Binding-protein-dependent transport systems inner membrane component [K12370]
- Psyr_4241: Oligopeptide/dipeptide ABC transporter, ATP-binding protein, C-terminal [K12371]
- Psyr_4242: Oligopeptide/dipeptide ABC transporter, ATP-binding protein, C-terminal [K12372]
- Psyr_0933: Type I secretion system ATPase, PrtD [K12536]
- Psyr_3161: Type I secretion system ATPase, PrtD [K12536]
- Psyr_0139: extracellular solute-binding protein, family 5 [K13893]
- Psyr_1758: extracellular solute-binding protein, family 5 [K13893]
- Psyr_1759: extracellular solute-binding protein, family 5 [K13893]
- Psyr_2902: extracellular solute-binding protein, family 5 [K13893]
- Psyr_0140: Binding-protein-dependent transport systems inner membrane component [K13894]
- Psyr_1757: Binding-protein-dependent transport systems inner membrane component [K13894]
- Psyr_2903: Binding-protein-dependent transport systems inner membrane component [K13894]
- Psyr_0141: Binding-protein-dependent transport systems inner membrane component [K13895]
- Psyr_1756: Binding-protein-dependent transport systems inner membrane component [K13895]
- Psyr_2904: Binding-protein-dependent transport systems inner membrane component [K13895]
- Psyr_0142: ABC transporter [K13896]
- Psyr_1755: ABC transporter [K13896]
- Psyr_2905: ABC transporter [K13896]
- Psyr_0340: ABC transporter, periplasmic substrate-binding protein [K15553]
- Psyr_2209: ABC transporter, substrate-binding protein, aliphatic sulfonate [K15553]
- Psyr_2516: ABC transporter, substrate-binding protein, aliphatic sulfonate [K15553]
- Psyr_3603: ABC transporter, substrate-binding protein, aliphatic sulfonate [K15553]
- Psyr_3606: ABC transporter, substrate-binding protein, aliphatic sulfonate [K15553]
- Psyr_4824: ABC transporter, substrate-binding protein, aliphatic sulfonate [K15553]
- Psyr_4876: ABC transporter, substrate-binding protein, aliphatic sulfonate [K15553]
- Psyr_0339: Binding-protein-dependent transport systems inner membrane component [K15554]
- Psyr_2515: Binding-protein-dependent transport systems inner membrane component [K15554]
- Psyr_3598: Binding-protein-dependent transport systems inner membrane component [K15554]
- Psyr_4875: Binding-protein-dependent transport systems inner membrane component [K15554]
- Psyr_0338: ABC transporter [K15555; EC 7.6.2.14]
- Psyr_2514: ABC transporter [K15555; EC 7.6.2.14]
- Psyr_3597: ABC transporter [K15555; EC 7.6.2.14]
- Psyr_4874: ABC transporter [K15555; EC 7.6.2.14]
- Psyr_2569: monosaccharide ABC transporter substrate-binding protein, CUT2 family [K17205]
- Psyr_2570: monosaccharide ABC transporter membrane protein, CUT2 family [K17206]
- Psyr_2571: monosaccharide ABC transporter ATP-binding protein, CUT2 family [K17207]
- Psyr_3265: monosaccharide ABC transporter substrate-binding protein, CUT2 family [K17213]
- Psyr_3263: monosaccharide ABC transporter membrane protein, CUT2 family [K17214]
- Psyr_3264: monosaccharide ABC transporter ATP-binding protein, CUT2 family [K17215]
- Psyr_1113: glucose-binding protein [K17315]
- Psyr_1114: glucose ABC transporter membrane protein [K17316]
- Psyr_1115: glucose ABC transporter membrane protein [K17317]
- Psyr_1742: carbohydrate ABC transporter substrate-binding protein, CUT1 family [K17321]
- Psyr_1739: carbohydrate ABC transporter membrane protein 1, CUT1 family [K17322]
- Psyr_1740: carbohydrate ABC transporter membrane protein 2, CUT1 family [K17323]
- Psyr_1737: carbohydrate ABC transporter ATP-binding protein, CUT1 family [K17324]
- Psyr_1738: carbohydrate ABC transporter ATP-binding protein, CUT1 family [K17325]
- Psyr_2928: ABC transporter, transmembrane region:ABC transporter [K18893]
- Psyr_3827: ABC transporter, transmembrane region:ABC transporter [K18893]
- Psyr_4912: amino acid ABC transporter substrate-binding protein, PAAT family [K23055]
- Psyr_4913: amino acid ABC transporter membrane protein 1, PAAT family [K23056]
- Psyr_4914: amino acid ABC transporter membrane protein 2, PAAT family [K23057]
- Psyr_4911: amino acid ABC transporter ATP-binding protein, PAAT family [K23058; EC 7.4.2.1]
- Psyr_0084: extracellular solute-binding protein, family 1 [K23163]
- Psyr_0667: Periplasmic binding protein [K23181]
- Psyr_0665: transport system permease protein [K23182]
- Psyr_0666: transport system permease protein [K23183]
- Psyr_0664: ABC transporter [K23184; EC 7.2.2.18]
- Psyr_0672: nucleoside ABC transporter membrane protein [K23535]
- Psyr_1003: nucleoside ABC transporter membrane protein [K23535]
- Psyr_1168: nucleoside ABC transporter membrane protein [K23535]
- Psyr_0671: nucleoside ABC transporter membrane protein [K23536]
- Psyr_1004: nucleoside ABC transporter membrane protein [K23536]
- Psyr_1167: nucleoside ABC transporter membrane protein [K23536]
- Psyr_0673: nucleoside ABC transporter ATP-binding protein [K23537]
- Psyr_1002: nucleoside ABC transporter ATP-binding protein [K23537]
- Psyr_1164: nucleoside ABC transporter ATP-binding protein [K23537]
